Cardiolipin Biosynthesis CL(i-12:0/i-22:0/i-15:0/i-22:0) (SMP0054471, PW055379)

Organism: Homo sapiens
Category: Disease

Description:
Cardiolipin (CL) is an important component of the inner mitochondrial membrane where it constitutes about 20% of the total lipid composition. It is essential for the optimal function of numerous enzymes that are involved in mitochondrial energy metabolism. (Wikipedia) Cardiolipin biosynthesis occurs mainly in the mitochondria, but there also exists an alternative synthesis route for CDP-diacylglycerol that takes place in the endoplasmic reticulum. This second route may supplement this pathway. All membrane-localized enzymes are coloured dark green in the image. First, dihydroxyacetone phosphate (or glycerone phosphate) from glycolysis is used by the cytosolic enzyme glycerol-3-phosphate dehydrogenase [NAD(+)] to synthesize sn-glycerol 3-phosphate. Second, the mitochondrial outer membrane enzyme glycerol-3-phosphate acyltransferase esterifies an acyl-group to the sn-1 position of sn-glycerol 3-phosphate to form 1-acyl-sn-glycerol 3-phosphate (lysophosphatidic acid or LPA). Third, the enzyme 1-acyl-sn-glycerol-3-phosphate acyltransferase converts LPA into phosphatidic acid (PA or 1,2-diacyl-sn-glycerol 3-phosphate) by esterifying an acyl-group to the sn-2 position of the glycerol backbone. PA is then transferred to the inner mitochondrial membrane to continue cardiolipin synthesis. Fourth, magnesium-dependent phosphatidate cytidylyltransferase catalyzes the conversion of PA into CDP-diacylglycerol. Fifth, CDP-diacylglycerol--glycerol-3-phosphate 3-phosphatidyltransferase synthesizes phosphatidylglycerophosphate (PGP). Sixth, phosphatidylglycerophosphatase and protein-tyrosine phosphatase dephosphorylates PGP to form phosphatidylglycerol (PG). Last, cardiolipin synthase catalyzes the synthesis of cardiolipin by transferring a phosphatidyl group from a second CDP-diacylglycerol to PG. It requires a divalent metal cation cofactor. Newly synthesized cardiolipins undergo remodeling, a process carried out by the enzyme tafazzin. A mutated tafazzin gene disrupts this post-synthetic remodeling and causes Barth syndrome (BTHS), an X-linked human disease (PMID: 16973164). BTHS patients seem to lack acyl specificity and consequently, many potential cardiolipin species can exist (PMID: 16226238).

Proteins:
Phosphatidate cytidylyltransferase 2 (CDS2, O95674); Cardiolipin synthase (CRLS1, Q9UJA2); CDP-diacylglycerol--glycerol-3-phosphate 3-phosphatidyltransferase, mitochondrial (PGS1, Q32NB8); Glycerol-3-phosphate acyltransferase 1, mitochondrial (GPAM, Q9HCL2); Glycerol-3-phosphate dehydrogenase [NAD(+)], cytoplasmic (GPD1, P21695); Phosphatidylglycerophosphatase and protein-tyrosine phosphatase 1 (PTPMT1, Q8WUK0); 1-acyl-sn-glycerol-3-phosphate acyltransferase epsilon (AGPAT5, Q9NUQ2)

Metabolites:
CDP-DG(i-12:0/i-22:0); CDP-DG(i-15:0/i-22:0); CL(i-12:0/i-22:0/i-15:0/i-22:0); Coenzyme A; Cytidine monophosphate; Cytidine triphosphate; Dihydroxyacetone phosphate; Glycerol 3-phosphate; Hydrogen Ion; Isodocosanoyl-CoA; Isododecanoyl-CoA; LPA(i-12:0/0:0); NAD; NADH; PA(i-12:0/i-22:0); PG(i-12:0/i-22:0); PGP(i-12:0/i-22:0); Phosphate; Pyrophosphate; Water

Steps:
1. NADH + Dihydroxyacetone phosphate + Hydrogen Ion => NAD + Glycerol 3-phosphate; catalysed by Glycerol-3-phosphate dehydrogenase [NAD(+)], cytoplasmic (GPD1)
2. Isododecanoyl-CoA + Glycerol 3-phosphate => Coenzyme A + LPA(i-12:0/0:0); catalysed by Glycerol-3-phosphate acyltransferase 1, mitochondrial (GPAM)
3. LPA(i-12:0/0:0) + Isodocosanoyl-CoA => Coenzyme A + PA(i-12:0/i-22:0); catalysed by 1-acyl-sn-glycerol-3-phosphate acyltransferase epsilon (AGPAT5)
4. PA(i-12:0/i-22:0) + Cytidine triphosphate => CDP-DG(i-12:0/i-22:0) + Pyrophosphate; catalysed by Phosphatidate cytidylyltransferase 2 (CDS2); EC 2.7.7.41
5. CDP-DG(i-12:0/i-22:0) + Glycerol 3-phosphate => Cytidine monophosphate + PGP(i-12:0/i-22:0); catalysed by CDP-diacylglycerol--glycerol-3-phosphate 3-phosphatidyltransferase, mitochondrial (PGS1); EC 2.7.8.5
6. Water + PGP(i-12:0/i-22:0) => PG(i-12:0/i-22:0) + Phosphate; catalysed by Phosphatidylglycerophosphatase and protein-tyrosine phosphatase 1 (PTPMT1)
7. PG(i-12:0/i-22:0) + CDP-DG(i-15:0/i-22:0) => Cytidine monophosphate + CL(i-12:0/i-22:0/i-15:0/i-22:0); catalysed by Cardiolipin synthase (CRLS1)

Linked pathways:
Glycolysis via Dihydroxyacetone phosphate

References:
PMID 16678169, PMID 21173190, PMID 22409430, PMID 18238778, PMID 16460752, PMID 24549054, PMID 7772607, PMID 14702039, PMID 17974005